Path2Models BMID000000142227: Porphyrin and chlorophyll metabolism
Organism: Salmonella enterica subsp. enterica serovar Javiana str. CFSAN001992
53 reactions and 62 genes.
The model assigns no subsystems; reactions are grouped by the KEGG pathway of their KEGG reaction, so a group may be only a fragment of its pathway. Arrows are two-way because the pipeline did not curate directions.

1. Bilirubin beta-diglucuronide glucuronosohydrolase (MNXR59751_i), EC 1.-.-.-, 3.2.1.31
   bis(beta-glucosyluronate)bilirubin + 2 H2O + 3 AH2 <-> 2 D-glucopyranuronate + 3 an oxidized electron acceptor + D-Urobilinogen  (intracellular)
   Genes: CFSAN001992_17895

2. protoheme IX farnesyltransferase (MNXR55622_i), EC 2.5.1.-
   H2O + heme b + Farnesyl diphosphate <-> diphosphate(3-) + ferroheme o  (intracellular)
   Genes: CFSAN001992_09010 or MetaCyc_GH9O_3135_MONOMER

3. L-glutamate:tRNA(Glu) ligase (AMP-forming) (MNXR48752_i), EC 6.1.1.17, 6.1.1.24
   ATP + L-glutamate + tRNA(Glu) <-> diphosphate(3-) + AMP + L-glutamyl-tRNA(Glu)  (intracellular)
   Genes: CFSAN001992_21485 or MetaCyc_GH9O_541_MONOMER

4. L-glutamate-semialdehyde: NADP+ oxidoreductase(L-glutamyl-tRNA(Glu)-forming) (MNXR48203_i), EC 1.2.1.70
   H(+) + NADPH + L-glutamyl-tRNA(Glu) <-> (S)-4-amino-5-oxopentanoic acid zwitterion + NADP(+) + tRNA(Glu)  (intracellular)
   Genes: CFSAN001992_02590 or MetaCyc_GH9O_1450_MONOMER

5. (S)-4-Amino-5-oxopentanoate 4,5-aminomutase (MNXR2422_i), EC 5.4.3.8
   5-aminolevulinate <-> (S)-4-amino-5-oxopentanoic acid zwitterion  (intracellular)
   Genes: CFSAN001992_09980 or MetaCyc_GH9O_258_MONOMER

6. R05812 (MNXR55165_i), EC 1.3.1.54
   H(+) + cobalt-precorrin-6A + NADPH <-> NADP(+) + cobalt-dihydro-precorrin 6  (intracellular)
   Genes: CFSAN001992_01305

7. R07774 (MNXR60512_i), EC 2.1.1.-
   CO(2) + S-adenosyl-L-homocysteine + cobalt-precorrin-7 <-> S-adenosyl-L-methionine + cobalt-dihydro-precorrin 6  (intracellular)
   Genes: CFSAN001992_01280

8. coproporphyrinogen-III:S-adenosyl-L-methionine oxidoreductase(decarboxylating) (MNXR1273_i), EC 1.3.99.22
   2 CO(2) + 2 5'-deoxyadenosine + protoporphyrinogen(2-) + 2 L-methionine zwitterion <-> 2 S-adenosyl-L-methionine + coproporphyrinogen III(4-)  (intracellular)
   Genes: CFSAN001992_13655 or CFSAN001992_13695 or CFSAN001992_18055 or CFSAN001992_21315 or MetaCyc_GH9O_501_MONOMER or MetaCyc_GH9O_3859_MONOMER or MetaCyc_GH9O_4956_MONOMER

9. S-adenosyl-L-methionine:uroporphyrin-III C-methyltransferase (MNXR32574_i), EC 2.1.1.107
   H(+) + 2 S-adenosyl-L-homocysteine + dihydrosirohydrochlorin <-> 2 S-adenosyl-L-methionine + uroporphyrinogen III(8-)  (intracellular)
   Genes: CFSAN001992_14000 or CFSAN001992_16190

10. S-adenosyl-L-methionine:cobalt-factor-II C20-methyltransferase (MNXR59918_i), EC 2.1.1.151
   H(+) + S-adenosyl-L-homocysteine + cobalt-factor III <-> S-adenosyl-L-methionine + cobalt-sirohydrochlorin  (intracellular)
   Genes: CFSAN001992_01315

11. R05809 (MNXR30917_i), EC 2.1.1.131
   S-adenosyl-L-homocysteine + cobalt-precorrin 4 <-> S-adenosyl-L-methionine + cobalt-precorrin 3  (intracellular)
   Genes: CFSAN001992_01300

12. cobalt-precorrin-4 methyltransferase (MNXR30918_i), EC 2.1.1.133
   H(+) + S-adenosyl-L-homocysteine + cobalt-precorrin 5 <-> S-adenosyl-L-methionine + cobalt-precorrin 4  (intracellular)
   Genes: CFSAN001992_01290

13. S-adenosyl-L-methionine:precorrin-7 C15-methyltransferase (C-12-decarboxylating) (MNXR60513_i), EC 2.1.1.196
   H(+) + S-adenosyl-L-homocysteine + cobalt-precorrin-8X <-> S-adenosyl-L-methionine + cobalt-precorrin-7  (intracellular)
   Genes: CFSAN001992_01285

14. S-adenosyl-L-methionine:precorrin-4 C20-methyltransferase (MNXR32098_i), EC 2.1.1.130
   H(+) + precorrin-3A(7-) + S-adenosyl-L-homocysteine <-> S-adenosyl-L-methionine + dihydrosirohydrochlorin  (intracellular)
   Genes: CFSAN001992_01315

15. S-adenosyl-L-methionine:precorrin-3B C17-methyltransferase (MNXR4114_i), EC 2.1.1.131
   2 H(+) + precorrin-4(8-) + S-adenosyl-L-homocysteine <-> precorrin-3B(7-) + S-adenosyl-L-methionine  (intracellular)
   Genes: CFSAN001992_01300

16. S-adenosyl-L-methionine:precorrin-4 C11 methyltransferase (MNXR4113_i), EC 2.1.1.133
   H(+) + precorrin-5(8-) + S-adenosyl-L-homocysteine <-> precorrin-4(8-) + S-adenosyl-L-methionine  (intracellular)
   Genes: CFSAN001992_01290 or MetaCyc_GH9O_1074_MONOMER

17. S-adenosyl-L-methionine:cobalt-precorrin-5B (C1)-methyltransferase (MNXR60511_i), EC 2.1.1.195
   2 H(+) + S-adenosyl-L-homocysteine + cobalt-precorrin-6A <-> S-adenosyl-L-methionine + Cobalt-precorrin 5B  (intracellular)
   Genes: CFSAN001992_01275

18. cobalt-precorrin 5A acylhydrolase (MNXR60510_i), EC 3.7.1.12
   H(+) + acetaldehyde + Cobalt-precorrin 5B <-> 2 H(+) + H2O + cobalt-precorrin 5  (intracellular)
   Genes: CFSAN001992_01295

19. S-Adenosyl-L-methionine:uroporphyrin-III C-methyltransferase (MNXR32398_i), EC 1.3.1.76, 2.1.1.107
   H(+) + NADH(2-) + sirohydrochlorin <-> NAD(+) + dihydrosirohydrochlorin  (intracellular)
   Genes: CFSAN001992_16190

20. NADH:cob(III)alamine oxidoreductase (MNXR59111_i), EC 1.16.1.3
   H(+) + 2 H2O + NAD(+) + 2 cob(II)alamin <-> 2 H(+) + NADH(2-) + 2 hydroxocobalamin  (intracellular)
   Genes: CFSAN001992_13785

21. sirohydrochlorin cobalt-lyase (MNXR59917_i), EC 4.99.1.3
   H(+) + cobalt-sirohydrochlorin <-> Co(2+) + sirohydrochlorin  (intracellular)
   Genes: CFSAN001992_01310

22. hydrogenobyrinic-acid-a,c-diamide:cobalt cobalt-ligase (ADP-forming) (MNXR55153_i), EC 6.6.1.2
   H2O + ATP + Co(2+) + hydrogenobyrinate a,c-diamide <-> 3 H(+) + ADP + phosphate + cob(II)yrinic acid a,c diamide(4-)  (intracellular)

23. cobyrinate:L-glutamine amido-ligase (ADP-forming) (MNXR36227_i), EC 6.3.5.11
   2 H(+) + 2 ADP + 2 L-glutamate + 2 phosphate + cob(II)yrinic acid a,c diamide(4-) <-> cob(II)yrinate(6-) + 2 H2O + 2 ATP + 2 L-glutamine zwitterion  (intracellular)
   Genes: CFSAN001992_01260

24. R05814 (MNXR55166_i), EC 5.4.1.2
   cob(II)yrinate(6-) <-> cobalt-precorrin-8X  (intracellular)
   Genes: CFSAN001992_01270

25. R05224 (MNXR36169_i), EC 6.3.5.9
   2 H2O + 2 ATP + 2 L-glutamine zwitterion + hydrogenobyrinate <-> 2 H(+) + 2 ADP + 2 L-glutamate + 2 phosphate + hydrogenobyrinate a,c-diamide  (intracellular)
   Genes: CFSAN001992_01260 or MetaCyc_GH9O_1068_MONOMER

26. R05225 (MNXR36170_i), EC 6.3.5.10
   4 H(+) + 4 ADP + adenosylcobyrate + 4 L-glutamate + 4 phosphate <-> adenosylcob(III)yrinate a,c-diamide + 4 H2O + 4 ATP + 4 L-glutamine zwitterion  (intracellular)
   Genes: CFSAN001992_01340 or MetaCyc_GH9O_1084_MONOMER

27. ATP:cob(I)yrinic acid-a,c-diamide Cobeta-adenosyltransferase (MNXR55175_i), EC 2.5.1.17
   H(+) + ATP + Cob(I)yrinate a,c diamide <-> adenosylcob(III)yrinate a,c-diamide + triphosphate(4-)  (intracellular)
   Genes: CFSAN001992_02885

28. ATP:cobinamide Cobeta-adenosyltransferase (MNXR1053_i), EC 2.5.1.17
   H(+) + cob(I)inamide + ATP <-> triphosphate(4-) + adenosylcobinamide  (intracellular)
   Genes: CFSAN001992_02885 or MetaCyc_GH9O_1523_MONOMER

29. R05221 (MNXR495_i), EC 2.7.1.156
   H(+) + ADP + adenosylcobinamide phosphate(1-) <-> ATP + adenosylcobinamide  (intracellular)
   Genes: CFSAN001992_01345 or MetaCyc_GH9O_1085_MONOMER

30. R06558 (MNXR60183_i), EC 2.7.1.156
   H(+) + GTP + adenosylcobinamide <-> H(+) + GDP(2-) + adenosylcobinamide phosphate(1-)  (intracellular)
   Genes: CFSAN001992_01345

31. R05222 (MNXR356_i), EC 2.7.7.62
   H(+) + GTP + adenosylcobinamide phosphate(1-) <-> diphosphate(3-) + adenosylcobinamide-GDP  (intracellular)
   Genes: CFSAN001992_01345 or MetaCyc_GH9O_1085_MONOMER

32. R05223 (MNXR496_i), EC 2.7.8.26
   H(+) + GMP(3-) + adenosylcobalamin <-> adenosylcobinamide-GDP + alpha-ribazole  (intracellular)
   Genes: CFSAN001992_01350 or MetaCyc_GH9O_1086_MONOMER

33. R04594 (MNXR4671_i), EC 3.1.3.73
   alpha-ribazole + phosphate <-> alpha-ribazole 5'-phosphate(2-) + H2O  (intracellular)
   Genes: MetaCyc_GH9O_2900_MONOMER

34. Nicotinate-nucleotide:dimethylbenzimidazole phospho-D-ribosyltransferase (MNXR3837_i), EC 2.4.2.21
   H(+) + alpha-ribazole 5'-phosphate(2-) + nicotinate <-> 5,6-dimethylbenzimidazole + nicotinate beta-D-ribonucleotide  (intracellular)
   Genes: CFSAN001992_01355 or MetaCyc_GH9O_1087_MONOMER

35. adenosylcobyric acid:(R)-1-aminopropan-2-yl phosphate ligase (MNXR469_i), EC 6.3.1.10
   H(+) + ADP + adenosylcobinamide phosphate(1-) + phosphate <-> (R)-1-ammoniopropan-2-yl phosphate(1-) + ATP + adenosylcobyrate  (intracellular)
   Genes: CFSAN001992_01265 or MetaCyc_GH9O_1069_MONOMER

36. adenosylcobyric acid:(R)-1-aminopropan-2-ol ligase (ADP-forming) (MNXR468_i), EC 6.3.1.10
   H(+) + adenosylcobinamide + ADP + phosphate <-> (2R)-2-hydroxypropylammonium + ATP + adenosylcobyrate  (intracellular)
   Genes: CFSAN001992_01265

37. adenosylcobinamide amidohydrolase (MNXR494_i), EC 3.5.1.90
   H2O + adenosylcobinamide <-> (2R)-2-hydroxypropylammonium + adenosylcobyrate  (intracellular)
   Genes: CFSAN001992_01265

38. L-threonine-O-3-phosphate carboxy-lyase (MNXR5061_i), EC 4.1.1.81
   H(+) + O-phosphonato-L-threonine(2-) <-> CO(2) + (R)-1-ammoniopropan-2-yl phosphate(1-)  (intracellular)
   Genes: CFSAN001992_08105 or MetaCyc_GH9O_2899_MONOMER

39. Coproporphyrinogen:oxygen oxidoreductase(decarboxylating) (MNXR1272_i), EC 1.3.3.3
   2 H(+) + dioxygen + coproporphyrinogen III(4-) <-> 2 CO(2) + 2 H2O + protoporphyrinogen(2-)  (intracellular)
   Genes: CFSAN001992_21315 or CFSAN001992_13655 or CFSAN001992_13695 or CFSAN001992_18055 or MetaCyc_GH9O_501_MONOMER or MetaCyc_GH9O_3859_MONOMER or MetaCyc_GH9O_4956_MONOMER

40. Uroporphyrinogen-III carboxy-lyase (MNXR5288_i), EC 4.1.1.37
   4 H(+) + uroporphyrinogen III(8-) <-> 4 CO(2) + coproporphyrinogen III(4-)  (intracellular)
   Genes: CFSAN001992_12925 or MetaCyc_GH9O_5146_MONOMER

41. Uroporphyrinogen I carboxy-lyase (MNXR5289_i), EC 4.1.1.37
   4 H(+) + uroporphyrinogen I <-> 4 CO(2) + coproporphyrinogen I  (intracellular)
   Genes: CFSAN001992_12925 or MetaCyc_GH9O_5146_MONOMER

42. protoporphyrinogen IX:menaquinone oxidoreductase (MNXR61165_i), EC 1.3.5.3
   Protoporphyrin + 3 Menaquinol <-> protoporphyrinogen(2-) + 3 Menaquinone  (intracellular)
   Genes: CFSAN001992_13750

43. protoporphyrinogen-IX:oxygen oxidoreductase (MNXR56673_i), EC 1.3.3.4
   3 hydrogen peroxide + Protoporphyrin <-> protoporphyrinogen(2-) + 3 dioxygen  (intracellular)
   Genes: CFSAN001992_13750 or MetaCyc_GH9O_4933_MONOMER

44. Fe(II):oxygen oxidoreductase (MNXR2250_i), EC 1.16.3.1
   4 H(+) + 4 Fe(2+) + dioxygen <-> 4 Fe(3+) + 2 H2O  (intracellular)
   Genes: CFSAN001992_01760

45. ATP:cob(I)alamin Co-beta-adenosyltransferase (MNXR39725_i), EC 2.5.1.17
   H(+) + ATP + cob(I)alamin <-> triphosphate(4-) + adenosylcobalamin  (intracellular)
   Genes: CFSAN001992_21245 or MetaCyc_GH9O_1523_MONOMER

46. S-Adenosyl-L-methionine:uroporphyrin-III C-methyltransferase (MNXR55914_i), EC 4.99.1.4
   H(+) + 2 H(+) + siroheme <-> Fe(2+) + sirohydrochlorin  (intracellular)
   Genes: CFSAN001992_16190 or MetaCyc_GH9O_4317_MONOMER

47. protoheme ferro-lyase (protoporphyrin-forming) (MNXR55401_i), EC 4.99.1.1
   2 H(+) + heme b <-> Fe(2+) + Protoporphyrin  (intracellular)
   Genes: CFSAN001992_08755 or MetaCyc_GH9O_3072_MONOMER

48. Hydroxymethylbilane hydro-lyase(cyclizing) (MNXR5287_i), EC 4.2.1.75
   H2O + uroporphyrinogen III(8-) <-> preuroporphyrinogen(8-)  (intracellular)
   Genes: CFSAN001992_13995

49. porphobilinogen:(4-[2-carboxyethyl]-3-[carboxymethyl]pyrrol-2-yl)methyltransferase (hydrolysing) (MNXR2980_i), EC 2.5.1.61, 4.2.1.24, 4.3.1.8
   H2O + 4 porphobilinogen(1-) <-> 4 NH4(+) + preuroporphyrinogen(8-)  (intracellular)
   Genes: CFSAN001992_13990

50. precorrin-6Y:NADP+ oxidoreductase (MNXR32809_i), EC 1.3.1.54
   H(+) + H(+) + precorrin-6A + NADPH <-> NADP(+) + precorrin-6B  (intracellular)
   Genes: CFSAN001992_01305

51. 5-aminolevulinate hydro-lyase (adding 5-aminolevulinate and cyclizing; porphobilinogen-forming) (MNXR4380_i), EC 4.2.1.24
   H(+) + 2 H2O + porphobilinogen(1-) <-> 2 5-aminolevulinate  (intracellular)
   Genes: CFSAN001992_09335 or MetaCyc_GH9O_3217_MONOMER

52. Precorrin 8X 11,12-methylmutase (MNXR32101_i), EC 5.4.1.2
   H(+) + precorrin-8X(7-) <-> hydrogenobyrinate  (intracellular)
   Genes: CFSAN001992_01270 or MetaCyc_GH9O_1070_MONOMER

53. ATP:L-threonine O-phosphotransferase (MNXR5062_i), EC 2.7.1.177
   H(+) + O-phosphonato-L-threonine(2-) + ADP <-> L-threonine zwitterion + ATP  (intracellular)
   Genes: CFSAN001992_01145

Genes: CFSAN001992_13655, CFSAN001992_13695, CFSAN001992_18055, CFSAN001992_21315, MetaCyc_GH9O_501_MONOMER, MetaCyc_GH9O_3859_MONOMER, MetaCyc_GH9O_4956_MONOMER, CFSAN001992_13785, CFSAN001992_17895, CFSAN001992_09010, MetaCyc_GH9O_3135_MONOMER, CFSAN001992_08755, MetaCyc_GH9O_3072_MONOMER, CFSAN001992_01760, CFSAN001992_12925, MetaCyc_GH9O_5146_MONOMER, CFSAN001992_13995, CFSAN001992_14000, CFSAN001992_16190, CFSAN001992_13990, CFSAN001992_09335, MetaCyc_GH9O_3217_MONOMER, CFSAN001992_09980, MetaCyc_GH9O_258_MONOMER, CFSAN001992_02590, MetaCyc_GH9O_1450_MONOMER, CFSAN001992_21485, MetaCyc_GH9O_541_MONOMER, MetaCyc_GH9O_4317_MONOMER, CFSAN001992_01310, CFSAN001992_01315, CFSAN001992_01300, CFSAN001992_01290, CFSAN001992_01305, CFSAN001992_01280, CFSAN001992_01285, MetaCyc_GH9O_1074_MONOMER, CFSAN001992_01270, MetaCyc_GH9O_1070_MONOMER, CFSAN001992_01260, MetaCyc_GH9O_1068_MONOMER, CFSAN001992_02885, CFSAN001992_01340, MetaCyc_GH9O_1084_MONOMER, MetaCyc_GH9O_1523_MONOMER, CFSAN001992_01345, MetaCyc_GH9O_1085_MONOMER, CFSAN001992_21245, CFSAN001992_08105, MetaCyc_GH9O_2899_MONOMER, CFSAN001992_01350, MetaCyc_GH9O_1086_MONOMER, CFSAN001992_01355, MetaCyc_GH9O_1087_MONOMER, CFSAN001992_01265, MetaCyc_GH9O_1069_MONOMER, CFSAN001992_01295, CFSAN001992_01275, CFSAN001992_13750, CFSAN001992_01145, MetaCyc_GH9O_4933_MONOMER, MetaCyc_GH9O_2900_MONOMER